One subsystem of Bacteroides sp. 20_3 (Tharos-ux/miscoto_tp), a genome-scale metabolic model of Parabacteroides sp. 20_3: 4 reactions and 5 genes.

1. oxaloacetate decarboxylase, EC 1.1.1.38, 1.1.1.40, 4.1.1.3
   proton + Oxaloacetate → carbon dioxide + pyruvate  (cytosol)
   Genes: 0000000.0.peg.1627 or (0000000.0.peg.3514 and 0000000.0.peg.3516)

2. ATP:(R)-glycerate 3-phosphotransferase Glycine, serine and threonine metabolism EC:2.7.1.31
   ATP + D-glycerate → proton + ADP + 3-Phospho-D-glycerate  (cytosol)
   Genes: 0000000.0.peg.122

3. Isocitrate:NADP+ oxidoreductase (decarboxylating) Citrate cycle (TCA cycle) EC:1.1.1.42
   Nicotinamide adenine dinucleotide phosphate + Isocitrate ⇌ proton + Nicotinamide adenine dinucleotide phosphate - reduced + oxalatosuccinate(3-)  (cytosol)
   Genes: 0000000.0.peg.2680

4. Oxalosuccinate:NADP+ oxidoreductase (decarboxylating) Citrate cycle (TCA cycle) EC:1.1.1.42
   proton + oxalatosuccinate(3-) → 2-Oxoglutarate + carbon dioxide  (cytosol)
   Genes: 0000000.0.peg.2680

Genes: 0000000.0.peg.1627, 0000000.0.peg.3514, 0000000.0.peg.3516, 0000000.0.peg.2680, 0000000.0.peg.122

Subsystem: Unassigned